One subsystem of SR (SysBioChalmers/EnzymeConstrained_humanModels), a genome-scale metabolic model of Homo sapiens: 6 reactions and 9 genes.

- H2O + PI pool → H+ + inositol + phosphatidate-LD-PI pool in the cytosol. Phospholipase D (EC 3.1.4.4), encoded by PLD2. PMID 3135804.
- H2O + PI pool → H+ + inositol + phosphatidate-LD-PI pool in the endoplasmic reticulum. Phospholipase D (EC 3.1.4.4), encoded by PLD1. PMID 3135804.
- H2O + phosphatidylinositol-4,5-bisphosphate ⇌ Pi + 1-phosphatidyl-1D-myo-inositol-5-phosphate in the mitochondria. Phosphatidylinositol-3,4-Bisphosphate 4-Phosphatase (EC 3.1.3.66), encoded by OXSM. PMID 11756679, 7556092, 7567999, 9295334, 9356448.
- ATP + 1-phosphatidyl-1D-myo-inositol-5-phosphate → ADP + H+ + phosphatidylinositol-4,5-bisphosphate in the mitochondria. 1-Phosphatidylinositol 4-Kinase (EC 2.7.1.67), encoded by PI4KB or PI4KA. PMID 10358929, 11493657, 7961848, 9211928.
- ATP + phosphatidylinositol-3,5-bisphosphate → ADP + H+ + phosphatidylinositol-3,4,5-trisphosphate in the endoplasmic reticulum. 1-Phosphatidylinositol-4-Phosphate 5-Kinase (EC 2.7.1.68), encoded by PIP4K2A or PIP4K2C or PIP4K2B. PMID 10231032, 10358929, 11493657, 9211928.
- H2O + phosphatidylinositol-3,4,5-trisphosphate ⇌ phosphatidylinositol-3,5-bisphosphate + Pi in the endoplasmic reticulum. Phosphatidylinositol-3,4,5-Trisphosphate 3-Phosphatase (EC 3.1.3.67), encoded by TPTE2. PMID 7556092.

Subsystem: Phosphatidylinositol phosphate metabolism